One subsystem of AGORA2 Escherichia coli O104 H4 str Ec11 6006, a genome-scale metabolic model of Escherichia coli O104 H4 str Ec11 6006, version 2.01: 23 reactions and 22 genes.

1. Carbamoyl-Phosphate Synthase (Glutamine-Hydrolysing), EC 6.3.5.5
   2 ATP + L-glutamine + Water + Bicarbonate -> 2 ADP + Carbamoyl phosphate + L-glutamate + 2 proton + hydrogenphosphate  (cytosol)
   Genes: 1240767.3.2995_4.peg or 1240767.3.2996_1.peg

2. aspartate carbamoyltransferase, EC 2.1.3.2
   L-aspartate + Carbamoyl phosphate -> N-Carbamoyl-L-aspartate + proton + hydrogenphosphate  (cytosol)
   Genes: 1240767.3.2771_5.peg

3. Dihydroorotase, EC 3.5.2.3
   (S)-dihydroorotate + Water <-> N-Carbamoyl-L-aspartate + proton  (cytosol)
   Genes: 1240767.3.4295_6.peg

4. CTP Synthase (Glutamine), EC 6.3.4.2
   ATP + L-glutamine + Water + UTP -> ADP + CTP + L-glutamate + 2 proton + hydrogenphosphate  (cytosol)
   Genes: 1240767.3.1025_19.peg

5. dihydoorotic acid dehydrogenase (quinone8), EC 1.3.5.2
   (S)-dihydroorotate + Ubiquinone-8 -> Orotate + Ubiquinol-8  (cytosol)
   Genes: 1240767.3.3994_12.peg

6. Orotidine-5-phosphate pyrophosphate phosphoribosyltransferase, EC 2.4.2.10
   Orotate + 5-Phospho-alpha-D-ribose 1-diphosphate -> Orotidine 5-phosphate + Diphosphate  (cytosol)
   Genes: 1240767.3.2057_13.peg

7. Orotidine-5-Phosphate Decarboxylase, EC 4.1.1.23
   proton + Orotidine 5-phosphate -> Carbon dioxide + UMP  (cytosol)
   Genes: 1240767.3.4564_14.peg

8. dihydroorotic acid (menaquinone-8), EC 1.3.5.2
   (S)-dihydroorotate + Menaquinone 8 -> Menaquinol 8 + Orotate  (cytosol)
   Genes: 1240767.3.3994_12.peg

9. Uridine Kinase (ATP:Uridine), EC 2.7.1.213, 2.7.1.48
   ATP + Uridine -> ADP + proton + UMP  (cytosol)
   Genes: BAE67_RS01535 or WP_001295424.1 or (BAE67_RS05275 or WP_000808376.1)

10. cytidine kinase (dCTP:Cytidine), EC 2.7.1.48
   Cytidine + dCTP -> CMP + dCDP + proton  (cytosol)
   Genes: BAE67_RS01535 or (BAE67_RS05275 or WP_000808376.1)

11. cytidine kinase (dUTP:Cytidine), EC 2.7.1.48
   Cytidine + dUTP -> CMP + dUDP + proton  (cytosol)
   Genes: BAE67_RS01535 or (BAE67_RS05275 or WP_000808376.1)

12. cytidine kinase (dATP:Cytidine), EC 2.7.1.48
   Cytidine + dATP -> CMP + dADP + proton  (cytosol)
   Genes: BAE67_RS01535 or (WP_000808376.1 or BAE67_RS05275)

13. cytidine kinase (dGTP:Cytidine), EC 2.7.1.48
   Cytidine + dGTP -> CMP + dGDP + proton  (cytosol)
   Genes: BAE67_RS01535 or (BAE67_RS05275 or WP_000808376.1)

14. cytidine kinase (dTTP:Cytidine), EC 2.7.1.48
   Cytidine + dTTP -> CMP + dTDP + proton  (cytosol)
   Genes: BAE67_RS01535 or (BAE67_RS05275 or WP_000808376.1)

15. uridine kinase (GTP:Uridine), EC 2.7.1.48
   GTP + Uridine -> GDP + proton + UMP  (cytosol)
   Genes: BAE67_RS01535 or WP_001295424.1 or (BAE67_RS05275 or WP_000808376.1)

16. uridine kinase (ITP:Uridine), EC 2.7.1.48
   ITP(3-) + Uridine -> proton + IDP(3-) + UMP  (cytosol)
   Genes: BAE67_RS01535 or WP_001295424.1 or (BAE67_RS05275 or WP_000808376.1)

17. uridine kinase (UTP:Uridine), EC 2.7.1.48
   Uridine + UTP -> proton + UDP + UMP  (cytosol)
   Genes: BAE67_RS01535 or (WP_000808376.1 or BAE67_RS05275)

18. uridine kinase (dCTP:Uridine), EC 2.7.1.48
   dCTP + Uridine -> dCDP + proton + UMP  (cytosol)
   Genes: BAE67_RS01535 or (BAE67_RS05275 or WP_000808376.1)

19. uridine kinase (dUTP:Uridine), EC 2.7.1.48
   dUTP + Uridine -> dUDP + proton + UMP  (cytosol)
   Genes: BAE67_RS01535 or (WP_000808376.1 or BAE67_RS05275)

20. uridine kinase (dATP:Uridine), EC 2.7.1.48
   dATP + Uridine -> dADP + proton + UMP  (cytosol)
   Genes: BAE67_RS01535 or (WP_000808376.1 or BAE67_RS05275)

21. uridine kinase (dGTP:Uridine), EC 2.7.1.48
   dGTP + Uridine -> dGDP + proton + UMP  (cytosol)
   Genes: BAE67_RS01535 or (BAE67_RS05275 or WP_000808376.1)

22. uridine kinase (dTTP:Uridine), EC 2.7.1.48
   dTTP + Uridine -> dTDP + proton + UMP  (cytosol)
   Genes: BAE67_RS01535 or (BAE67_RS05275 or WP_000808376.1)

23. yUMP synthetase, EC 4.2.1.70
   alpha-D-Ribose 5-phosphate + uracil <-> Water + Pseudouridine 5-phosphate  (cytosol)
   Genes: (BAE67_RS02775 and BAE67_RS07720) or (BAE67_RS21790 and (BAE67_RS04300 or WP_000079112.1) and BAE67_RS22705 and BAE67_RS02135 and BAE67_RS15145 and (BAE67_RS21540 or WP_000846343.1))

Subsystem: Pyrimidine synthesis